Two-component system - Pantoea sp. MT58
KEGG pathway pamt02020
Organism: Pantoea sp. MT58 (Prokaryotes > Bacteria > Enterobacteria > Pantoea)
Genes are placed on KEGG's reference pathway by orthology. The organism may not use every step.
Only part of this genome's gene assignments is listed here.
Class: Environmental Information Processing > Signal transduction

Two-component signal transduction systems enable bacteria to sense, respond, and adapt to changes in their environment or in their intracellular state. Each two-component system consists of a sensor protein-histidine kinase (HK) and a response regulator (RR). In the prototypical two-component pathway, the sensor HK phosphorylates its own conserved His residue in response to a signal(s) in the environment. Subsequently, the phosphoryl group of HK is transferred onto a specific Asp residue on the RR. The activated RR can then effect changes in cellular physiology, often by regulating gene expression. Two-component pathways thus often enable cells to sense and respond to stimuli by inducing changes in transcription.

Interactions and regulation (reference wiring, genes placed by orthology):
- Orthophosphate is linked to phoR (relation type not given).
- phoR activates phoB by phosphorylation.
- Nitrate/Nitrite is linked to narQ (relation type not given).
- narQ activates narL by phosphorylation.
- narL induces expression of narH and narI.
- Magnesium cation is linked to phoQ (relation type not given).
- phoQ activates phoP by phosphorylation.
- Polymyxin B is linked to phoQ (relation type not given).
- Potassium cation is linked to envZ (relation type not given).
- envZ activates ompR by phosphorylation.
- ompR induces expression of ompC.
- rstB activates rstA by phosphorylation.
- mzrA activates envZ.
- D-Glucose is linked to the complex of rcsC + rcsF (relation type not given).
- The complex of rcsC + rcsF activates rcsD by phosphorylation.
- rcsD activates the complex of rcsA + rcsB by phosphorylation.
- sdiA activates uvrY.
- csrA induces expression of barA.
- barA activates uvrY by phosphorylation.
- baeS activates baeR by phosphorylation.
- baeR induces expression of mdtD and acrD.
- pmrA induces expression of arnB.
- L-Noradrenaline/L-Adrenaline activates qseC.
- Potassium cation activates kdbD.
- kdbD activates kdpE by phosphorylation.
- kdpE induces expression of kdpA, kdpB, kdpC and kdpF.
- Ubiquinone/Menaquinone/2-Demethylmenaquinone inhibits arcB.
- tctD induces expression of IAI47_06205 [tctB].
- glnD activates glnB.
- glnB activates glnL.
- glnL activates glnG by phosphorylation.
- glnG induces expression of glnA.
- Nitrogen is linked to glnL (relation type not given).
- L-Noradrenaline/L-Adrenaline is linked to qseC (relation type not given).
- cheR activates IAI47_07715 [tar]/IAI47_10640 [mcp]/IAI47_19160 [mcp] by methylation.
- Fumarate is linked to dcuS (relation type not given).
- dcuS activates dcuR by phosphorylation.

Genes:
- narH (IAI47_04260): nitrate reductase / nitrite oxidoreductase, beta subunit [K00371; EC 1.7.5.1, 1.7.99.-]
- narI (IAI47_04270): nitrate reductase gamma subunit [K00374; EC 1.7.5.1, 1.7.99.-]
- cydX (IAI47_13715): cytochrome bd-I ubiquinol oxidase subunit X [K00424; EC 7.1.1.7]
- cydB (IAI47_03475): cytochrome bd ubiquinol oxidase subunit II [K00426; EC 7.1.1.7]
- cydB (IAI47_13720): cytochrome bd ubiquinol oxidase subunit II [K00426; EC 7.1.1.7]
- cheR (IAI47_08325): chemotaxis protein methyltransferase CheR [K00575; EC 2.1.1.80]
- glnD (IAI47_15540): [protein-PII] uridylyltransferase [K00990; EC 2.7.7.59]
- glsB (IAI47_20610): glutaminase [K01425; EC 3.5.1.2]
- kdpF (IAI47_01230): potassium-transporting ATPase KdpF subunit [K01545]
- kdpA (IAI47_01235): potassium-transporting ATPase potassium-binding subunit [K01546]
- kdpB (IAI47_01240): potassium-transporting ATPase ATP-binding subunit [K01547; EC 7.2.2.6]
- kdpC (IAI47_01245): potassium-transporting ATPase KdpC subunit [K01548]
- wecB (IAI47_18510): UDP-N-acetylglucosamine 2-epimerase (non-hydrolysing) [K01791; EC 5.1.3.14]
- glnA (IAI47_00460): glutamine synthetase [K01915; EC 6.3.1.2]
- IAI47_14845: PstS family phosphate ABC transporter substrate-binding protein [K02040]
- dnaA (IAI47_00005): chromosomal replication initiator protein [K02313]
- flgM (IAI47_12175): negative regulator of flagellin synthesis FlgM [K02398]
- flhC (IAI47_08285): flagellar transcriptional activator FlhC [K02402]
- flhD (IAI47_08280): flagellar transcriptional activator FlhD [K02403]
- motA (IAI47_08290): chemotaxis protein MotA [K02556]
- rpoN (IAI47_17185): RNA polymerase sigma-54 factor [K03092]
- IAI47_10640: Tar ligand binding domain-containing protein [K03406]
- IAI47_19160: MCP four helix bundle domain-containing protein [K03406]
- cheA (IAI47_08300): two-component system, chemotaxis family, sensor kinase CheA [K03407; EC 2.7.13.3]
- csrA (IAI47_04315): carbon storage regulator [K03563]
- glnB (IAI47_04950): nitrogen regulatory protein P-II 1 [K04751]
- degP (IAI47_15560): serine protease Do [K04771; EC 3.4.21.107]
- IAI47_07715: HAMP domain-containing protein [K05875]
- rcsF (IAI47_15400): RcsF protein [K06080]
- uraH (IAI47_09945): 5-hydroxyisourate hydrolase [K07127; EC 3.5.2.17]
- uraH (IAI47_15235): 5-hydroxyisourate hydrolase [K07127; EC 3.5.2.17]
- msrP (IAI47_02425): methionine sulfoxide reductase catalytic subunit [K07147; EC 1.8.-.-]
- phoR (IAI47_14850): two-component system, OmpR family, phosphate regulon sensor histidine kinase PhoR [K07636; EC 2.7.13.3]
- phoQ (IAI47_11935): two-component system, OmpR family, sensor histidine kinase PhoQ [K07637; EC 2.7.13.3]
- envZ (IAI47_01825): two-component system, OmpR family, osmolarity sensor histidine kinase EnvZ [K07638; EC 2.7.13.3]
- rstB (IAI47_09540): two-component system, OmpR family, sensor histidine kinase RstB [K07639; EC 2.7.13.3]
- cpxA (IAI47_00755): two-component system, OmpR family, sensor histidine kinase CpxA [K07640; EC 2.7.13.3]
- baeS (IAI47_06855): two-component system, OmpR family, sensor histidine kinase BaeS [K07642; EC 2.7.13.3]
- qseC (IAI47_00335): two-component system, OmpR family, sensor histidine kinase QseC [K07645; EC 2.7.13.3]
- kdbD (IAI47_01250): two-component system sensor histidine kinase KdbD [K07646; EC 2.7.13.3]
- arcB (IAI47_17215): two-component system, OmpR family, aerobic respiration control sensor histidine kinase ArcB [K07648; EC 2.7.13.3]
- phoB (IAI47_14855): two-component system, OmpR family, phosphate regulon response regulator PhoB [K07657]
- ompR (IAI47_01820): two-component system, OmpR family, phosphate regulon response regulator OmpR [K07659]
- phoP (IAI47_11930): two-component system, OmpR family, response regulator PhoP [K07660]
- rstA (IAI47_09545): two-component system, OmpR family, response regulator RstA [K07661]
- baeR (IAI47_06850): two-component system, OmpR family, response regulator BaeR [K07664]
- kdpE (IAI47_13830): two-component system, OmpR family, KDP operon response regulator KdpE [K07667]
- narQ (IAI47_05320): two-component system, NarL family, nitrate/nitrite sensor histidine kinase NarQ [K07674; EC 2.7.13.3]
- rcsD (IAI47_06480): two-component system, NarL family, sensor histidine kinase RcsD [K07676; EC 2.7.13.3]
- rcsC (IAI47_06470): two-component system, NarL family, capsular synthesis sensor histidine kinase RcsC [K07677; EC 2.7.13.3]
- barA (IAI47_04110): two-component system, NarL family, sensor histidine kinase BarA [K07678; EC 2.7.13.3]
- narL (IAI47_04245): two-component system, NarL family, nitrate/nitrite response regulator NarL [K07684]
- rcsB (IAI47_06475): two-component system, NarL family, captular synthesis response regulator RcsB [K07687]
- uvrY (IAI47_12470): two-component system, NarL family, invasion response regulator UvrY [K07689]
- dcuS (IAI47_20410): two-component system, CitB family, sensor histidine kinase DcuS [K07701; EC 2.7.13.3]
- dcuR (IAI47_20415): two-component system, CitB family, response regulator DcuR [K07703]
- glnL (IAI47_00455): two-component system, NtrC family, nitrogen regulation sensor histidine kinase GlnL [K07708; EC 2.7.13.3]
- glnG (IAI47_00450): two-component system, NtrC family, nitrogen regulation response regulator GlnG [K07712]
- glrR (IAI47_04945): two-component system, NtrC family, response regulator GlrR [K07715]
- pmrA (IAI47_08260): two-component system, OmpR family, response regulator BasR [K07771]
- tctD (IAI47_06215): two-component system, OmpR family, response regulator TctD [K07774]
- rcsA (IAI47_07965): LuxR family transcriptional regulator, capsular biosynthesis positive transcription factor [K07781]
- sdiA (IAI47_12485): LuxR family transcriptional regulator, quorum-sensing system regulator SdiA [K07782]
- IAI47_06205: tripartite tricarboxylate transporter TctB family protein [K07794]
- arnB (IAI47_21625): UDP-4-amino-4-deoxy-L-arabinose-oxoglutarate aminotransferase [K07806; EC 2.6.1.87]
- ddpX (IAI47_14195): zinc D-Ala-D-Ala dipeptidase [K08641; EC 3.4.13.22]
- ompC (IAI47_06515): outer membrane pore protein C [K09475]
- gltK (IAI47_13980): glutamate/aspartate transport system permease protein [K10002]
- IAI47_13975: amino acid ABC transporter permease [K10003]
- crp (IAI47_01965): CRP/FNR family transcriptional regulator, cyclic AMP receptor protein [K10914]
- IAI47_03230: TRAP transporter substrate-binding protein [K11688]
- tolC (IAI47_03135): outer membrane protein [K12340]
- IAI47_09300: crotonase/enoyl-CoA hydratase family protein [K13816]
- wzc (IAI47_06940): tyrosine-protein kinase Etk/Wzc [K16692; EC 2.7.10.3]
- msrQ (IAI47_02420): methionine sulfoxide reductase heme-binding subunit [K17247]
- acrD (IAI47_05310): multidrug efflux pump [K18324]
- mdtD (IAI47_06860): MFS transporter, DHA2 family, multidrug resistance protein [K18326]
- IAI47_06935: protein tyrosine phosphatase [K25307; EC 3.1.3.48]
- mzrA (IAI47_02890): modulator protein MzrA [K25864]
